superpathway of glucose and xylose degradation in Roseburia inulinivorans DSM 16841
Subsystem of Generated by homology with MetaCyc database (JunGeng/Microbiota-D3), a genome-scale metabolic model of Roseburia inulinivorans DSM 16841. It holds 7 reactions and 8 genes.

1. L-lactate dehydrogenase (L-LACTATE-DEHYDROGENASE-RXN), EC 1.1.1.27
   (S)-lactate + NAD+ ⇌ NADH + H+ + pyruvate  (system)
   Genes: LK408_RS16455 [WP_007887441.1] or LK408_RS00630 [WP_021923771.1]

2. 2,3-bisphosphoglycerate-independent phosphoglycerate mutase;2,3-bisphosphoglycerate-dependent phosphoglycerate mutase;cofactor-independent phosphoglycerate mutase (3PGAREARR-RXN), EC 5.4.2.12
   2-phospho-D-glycerate ⇌ 3-phospho-D-glycerate  (system)
   Genes: gpmI [WP_007886415.1]

3. phosphoglycerate kinase;3-phosphoglycerate kinase (PHOSGLYPHOS-RXN), EC 2.7.2.3
   ATP + 3-phospho-D-glycerate ⇌ ADP + 3-phospho-D-glyceroyl-phosphate  (system)
   Genes: LK408_RS01290 [WP_007886418.1]

4. glyceraldehyde-3-phosphate dehydrogenase;NAD-dependent glyceraldehyde-3-phosphate dehydrogenase;NAD+-dependent glyceraldehyde-3-phosphate dehydrogenase;glyceraldehyde 3-phosphate dehydrogenase (GAPOXNPHOSPHN-RXN), EC 1.2.1.12
   D-glyceraldehyde 3-phosphate + NAD+ + phosphate ⇌ 3-phospho-D-glyceroyl-phosphate + NADH + H+  (system)
   Genes: gap [WP_007886419.1]

5. transketolase;D-fructose 6-phosphate:D-glyceraldehyde-3-phosphate glycolaldehydetransferase (2TRANSKETO-RXN), EC 2.2.1.1
   D-erythrose 4-phosphate + D-xylulose 5-phosphate ⇌ beta-D-fructofuranose 6-phosphate + D-glyceraldehyde 3-phosphate  (system)
   Genes: LK408_RS06100 [WP_007890883.1]

6. enolase;phosphoglycerate enolase;phosphopyruvate hydratase (2PGADEHYDRAT-RXN), EC 4.2.1.11
   2-phospho-D-glycerate ⇌ phosphoenolpyruvate + H2O  (system)
   Genes: eno [WP_007883347.1]

7. pyruvate kinase (PEPDEPHOS-RXN), EC 2.7.1.40
   ADP + phosphoenolpyruvate + H+ → ATP + pyruvate  (system)
   Genes: pyk [WP_044929021.1]